Pathway: Sulfur cycle - Campylobacter porcelli
KEGG pathway camy01320
Organism: Campylobacter porcelli (Prokaryotes > Bacteria > Campylobacterota > Campylobacter)
Projected from a reference pathway through KEGG orthologs, so not all of it need apply to this organism.
Class: Pathway map

Reactions:
Sulfate => Adenylyl sulfate. ATP + Sulfate <=> Diphosphate + Adenylyl sulfate (R00529, EC 2.7.7.4). Catalysed by sulfate adenylyltransferase: sat (CSUIS_1639).
Hydrogen sulfide => L-Cysteine. O-Acetyl-L-serine + Hydrogen sulfide <=> L-Cysteine + Acetate (R00897, EC 2.5.1.47). Catalysed by cysteine synthase: cysK (CSUIS_0826).

Modules complete in this genome:
Cysteine biosynthesis, serine => cysteine (M00021)
